MetaCyc:D-galactose detoxification in an organism or community that the file does not name
Subsystem of Model Exported from COBRA Toolbox (emilpaulitz/PCM), a genome-scale metabolic model of an organism or community that the file does not name. It holds 3 reactions and 1 gene.

- UDP-Glucose <-> UDP-alpha-D-galactose in the chloroplast. UDPG epimerase (EC 5.1.3.2), encoded by ATN13_2G38060.
- Uridine triphosphate + alpha-D-Galactose 1-phosphate <-> Diphosphate, Pyrophosphate + UDP-alpha-D-galactose + H+, proton in the chloroplast. UTP:alpha-D-galactose-1-phosphate uridylyltransferase (EC 2.7.7.10, 2.7.7.64), no gene assigned. Evidence and GPR from Uniprot or BRENDA
- Adenosine 5-triphosphate + H+, proton + alpha-D-Galactose <-> Adenosine 5-diphosphate + alpha-D-Galactose 1-phosphate in the chloroplast. ATP:alpha-D-galactose 1-phosphotransferase (EC 2.7.1.6), no gene assigned. Evidence and GPR from Uniprot or BRENDA